Xylene degradation in Salmonella enterica subsp enterica serovar Mbandaka str 2009K 0807
Subsystem of AGORA2 Salmonella enterica subsp enterica serovar Mbandaka str 2009K 0807, a genome-scale metabolic model of Salmonella enterica subsp enterica serovar Mbandaka str 2009K 0807, version 2.01. It holds 3 reactions and 3 genes.

1. 2-Methylbenzaldehyde: NADP+ Oxidoreductase
   2-Methylbenzaldehyde + Water + Nicotinamide adenine dinucleotide phosphate <=> 2-Methylbenzoic acid + 2 proton + Nicotinamide adenine dinucleotide phosphate - reduced  (cytosol)
   Genes: WP_023218742.1

2. 2-Hydroxy-6-oxo-7-methylocta-2,4-dienoate acylhydrolase
   2-Hydroxy-6-oxo-7-methylocta-2,4-dienoate + Water <=> proton + Isobutyrate, 2-Methylpropanoate + 2-Oxopent-4-enoate  (cytosol)
   Genes: SEEM1958_RS09585 or WP_001098914.1

3. 2-hydroxymuconic semi-aldehyde (m-xylene)
   Acetate + proton + 2-Oxopent-4-enoate <=> 2-Hydroxy-6-oxo-hept-2,4-dienoate + Water  (cytosol)
   Genes: SEEM1958_RS09585 or WP_001098914.1

Genes: WP_023218742.1, SEEM1958_RS09585, WP_001098914.1